One subsystem of AGORA 1.03 Eubacterium sulci ATCC 35585, a genome-scale metabolic model of Eubacterium sulci ATCC 35585: 7 reactions and 4 genes.

1. acyl-CoA dehydrogenase (butanoyl-CoA)
   crotonoyl-CoA(4-) + proton + Nicotinamide adenine dinucleotide - reduced → Butanoyl-CoA + Nicotinamide adenine dinucleotide  (cytosol)
   Genes: g.216330.CDS.844 or g.216330.CDS.1493

2. butyrate---acetoacetate CoA-transferase
   acetoacetate + Butanoyl-CoA ⇌ Acetoacetyl-CoA + butyrate  (cytosol)
   Genes: g.216330.CDS.249

3. acetoacetyl-CoA reductase reversible
   Acetoacetyl-CoA + proton + Nicotinamide adenine dinucleotide phosphate - reduced → (S)-3-hydroxybutanoyl-CoA(4-) + Nicotinamide adenine dinucleotide phosphate  (cytosol)
   Genes: g.216330.CDS.1388 or g.216330.CDS.1388

4. (S)-3-Hydroxybutanoyl-coa[c] 3-epimerase
   (S)-3-hydroxybutanoyl-CoA(4-) ⇌ (R)-3-hydroxybutanoyl-CoA(4-)  (cytosol)

5. Butyryl-CoA:acetate CoA-transferase
   acetate + Butanoyl-CoA → Acetyl-CoA + butyrate  (cytosol)

6. Conversion of crotonoyl-CoA to butyryl-CoA by Bcd-Etf complex
   crotonoyl-CoA(4-) + Oxidized ferredoxin + 2 proton + 2 Nicotinamide adenine dinucleotide - reduced ⇌ Butanoyl-CoA + Reduced ferredoxin + 2 Nicotinamide adenine dinucleotide  (cytosol)

7. Ferredoxin:NAD oxidoreductase, generating a proton motive force
   Reduced ferredoxin [cytosol] + Nicotinamide adenine dinucleotide [cytosol] ⇌ Oxidized ferredoxin [cytosol] + proton [extracellular space] + Nicotinamide adenine dinucleotide - reduced [cytosol]

Subsystem: Butanoate metabolism